L-threonine degradation I in Pseudomonas mandelii
Subsystem of Pseudomonas_mandelii (AuReMe/HoloInteract), a genome-scale metabolic model of Pseudomonas mandelii. It holds 3 reactions and 1 gene.

reaction | equation | compartment | EC | gene rule | PMID
acetate/propionate family kinase | propanoate + ATP ⇌ propanoyl phosphate + ADP | cytosol | - | K3369_RS16300 | -
RXN-15121 | (2Z)-2-aminobut-2-enoate → 2-iminobutanoate | cytosol | - | - | -
RXN-15123 | 2-iminobutanoate + H2O + H+ → 2-oxobutanoate + ammonium | cytosol | - | - | -